# Fatty acid biosynthesis - Corynebacterium glutamicum ATCC 13032 (Kyowa Hakko)
KEGG pathway cgl00061
Organism: Corynebacterium glutamicum ATCC 13032 (Kyowa Hakko) (Prokaryotes > Bacteria > Actinomycetota > Corynebacterium)
Projected from a reference pathway through KEGG orthologs, so not all of it need apply to this organism.
Class: Metabolism > Lipid metabolism

## Fatty acid biosynthesis, elongation (module M00083, complete in this genome)
1) Acetyl-[acyl-carrier protein] + Malonyl-[acyl-carrier protein] => Acetoacetyl-[acp]. Acetyl-[acyl-carrier protein] + Malonyl-[acyl-carrier protein] <=> Acetoacetyl-[acp] + CO2 + Acyl-carrier protein (R04355, EC 2.3.1.-). Catalysed by fatty acid synthase, bacteria type: Cgl0836, Cgl2495.
2) Acetoacetyl-[acp] <=> (3R)-3-Hydroxybutanoyl-[acyl-carrier protein]. (3R)-3-Hydroxybutanoyl-[acyl-carrier protein] + NADP+ <=> Acetoacetyl-[acp] + NADPH + H+ (R04533, EC 1.1.1.100, 2.3.1.-). Catalysed by 3-oxoacyl-[acyl-carrier protein] reductase: Cgl0719; fatty acid synthase, bacteria type: Cgl0836, Cgl2495.
3) (3R)-3-Hydroxybutanoyl-[acyl-carrier protein] <=> But-2-enoyl-[acyl-carrier protein]. (3R)-3-Hydroxybutanoyl-[acyl-carrier protein] <=> But-2-enoyl-[acyl-carrier protein] + H2O (R04428, EC 2.3.1.-). Catalysed by fatty acid synthase, bacteria type: Cgl0836, Cgl2495.
4) But-2-enoyl-[acyl-carrier protein] <=> Butyryl-[acp]. Butyryl-[acp] + NAD+ <=> But-2-enoyl-[acyl-carrier protein] + NADH + H+ (R04429, EC 2.3.1.-). Catalysed by fatty acid synthase, bacteria type: Cgl0836, Cgl2495.
5) Butyryl-[acp] + Malonyl-[acyl-carrier protein] => 3-Oxohexanoyl-[acp]. Butyryl-[acp] + Malonyl-[acyl-carrier protein] <=> 3-Oxohexanoyl-[acp] + CO2 + Acyl-carrier protein (R04952, EC 2.3.1.-). Catalysed by fatty acid synthase, bacteria type: Cgl0836, Cgl2495.
6) 3-Oxohexanoyl-[acp] <=> (3R)-3-Hydroxyhexanoyl-[acyl-carrier protein]. (3R)-3-Hydroxyhexanoyl-[acyl-carrier protein] + NADP+ <=> 3-Oxohexanoyl-[acp] + NADPH + H+ (R04953, EC 1.1.1.100, 2.3.1.-). Catalysed by 3-oxoacyl-[acyl-carrier protein] reductase: Cgl0719; fatty acid synthase, bacteria type: Cgl0836, Cgl2495.
7) (3R)-3-Hydroxyhexanoyl-[acyl-carrier protein] <=> trans-Hex-2-enoyl-[acp]. (3R)-3-Hydroxyhexanoyl-[acyl-carrier protein] <=> trans-Hex-2-enoyl-[acp] + H2O (R04954, EC 2.3.1.-). Catalysed by fatty acid synthase, bacteria type: Cgl0836, Cgl2495.
8) trans-Hex-2-enoyl-[acp] <=> Hexanoyl-[acp]. Hexanoyl-[acp] + NAD+ <=> trans-Hex-2-enoyl-[acp] + NADH + H+ (R04955, EC 2.3.1.-). Catalysed by fatty acid synthase, bacteria type: Cgl0836, Cgl2495.
9) Hexanoyl-[acp] + Malonyl-[acyl-carrier protein] => 3-Oxooctanoyl-[acp]. Hexanoyl-[acp] + Malonyl-[acyl-carrier protein] <=> 3-Oxooctanoyl-[acp] + CO2 + Acyl-carrier protein (R04957, EC 2.3.1.-). Catalysed by fatty acid synthase, bacteria type: Cgl0836, Cgl2495.
10) 3-Oxooctanoyl-[acp] <=> (3R)-3-Hydroxyoctanoyl-[acyl-carrier protein]. (3R)-3-Hydroxyoctanoyl-[acyl-carrier protein] + NADP+ <=> 3-Oxooctanoyl-[acp] + NADPH + H+ (R04536, EC 1.1.1.100, 2.3.1.-). Catalysed by 3-oxoacyl-[acyl-carrier protein] reductase: Cgl0719; fatty acid synthase, bacteria type: Cgl0836, Cgl2495.
11) (3R)-3-Hydroxyoctanoyl-[acyl-carrier protein] <=> trans-Oct-2-enoyl-[acp]. (3R)-3-Hydroxyoctanoyl-[acyl-carrier protein] <=> trans-Oct-2-enoyl-[acp] + H2O (R04537, EC 2.3.1.-). Catalysed by fatty acid synthase, bacteria type: Cgl0836, Cgl2495.
12) trans-Oct-2-enoyl-[acp] <=> Octanoyl-[acp]. Octanoyl-[acp] + NAD+ <=> trans-Oct-2-enoyl-[acp] + NADH + H+ (R04958, EC 2.3.1.-). Catalysed by fatty acid synthase, bacteria type: Cgl0836, Cgl2495.
13) Octanoyl-[acp] + Malonyl-[acyl-carrier protein] => 3-Oxodecanoyl-[acp]. Octanoyl-[acp] + Malonyl-[acyl-carrier protein] <=> 3-Oxodecanoyl-[acp] + CO2 + Acyl-carrier protein (R04960, EC 2.3.1.-). Catalysed by fatty acid synthase, bacteria type: Cgl0836, Cgl2495.
14) 3-Oxodecanoyl-[acp] <=> (3R)-3-Hydroxydecanoyl-[acyl-carrier protein]. (3R)-3-Hydroxydecanoyl-[acyl-carrier protein] + NADP+ <=> 3-Oxodecanoyl-[acp] + NADPH (R04534, EC 1.1.1.100, 2.3.1.-). Catalysed by 3-oxoacyl-[acyl-carrier protein] reductase: Cgl0719; fatty acid synthase, bacteria type: Cgl0836, Cgl2495.
15) (3R)-3-Hydroxydecanoyl-[acyl-carrier protein] <=> trans-Dec-2-enoyl-[acp]. (3R)-3-Hydroxydecanoyl-[acyl-carrier protein] <=> trans-Dec-2-enoyl-[acp] + H2O (R04535, EC 2.3.1.-). Catalysed by fatty acid synthase, bacteria type: Cgl0836, Cgl2495.
16) trans-Dec-2-enoyl-[acp] <=> Decanoyl-[acp]. Decanoyl-[acp] + NAD+ <=> trans-Dec-2-enoyl-[acp] + NADH + H+ (R04961, EC 2.3.1.-). Catalysed by fatty acid synthase, bacteria type: Cgl0836, Cgl2495.
17) Decanoyl-[acp] + Malonyl-[acyl-carrier protein] => 3-Oxododecanoyl-[acp]. Decanoyl-[acp] + Malonyl-[acyl-carrier protein] <=> 3-Oxododecanoyl-[acp] + CO2 + Acyl-carrier protein (R04963, EC 2.3.1.-). Catalysed by fatty acid synthase, bacteria type: Cgl0836, Cgl2495.
18) 3-Oxododecanoyl-[acp] <=> (3R)-3-Hydroxydodecanoyl-[acyl-carrier protein]. (3R)-3-Hydroxydodecanoyl-[acyl-carrier protein] + NADP+ <=> 3-Oxododecanoyl-[acp] + NADPH + H+ (R04964, EC 1.1.1.100, 2.3.1.-). Catalysed by 3-oxoacyl-[acyl-carrier protein] reductase: Cgl0719; fatty acid synthase, bacteria type: Cgl0836, Cgl2495.
19) (3R)-3-Hydroxydodecanoyl-[acyl-carrier protein] <=> trans-Dodec-2-enoyl-[acp]. (3R)-3-Hydroxydodecanoyl-[acyl-carrier protein] <=> trans-Dodec-2-enoyl-[acp] + H2O (R04965, EC 2.3.1.-). Catalysed by fatty acid synthase, bacteria type: Cgl0836, Cgl2495.
20) trans-Dodec-2-enoyl-[acp] <=> Dodecanoyl-[acyl-carrier protein]. Dodecanoyl-[acyl-carrier protein] + NAD+ <=> trans-Dodec-2-enoyl-[acp] + NADH + H+ (R04724, EC 2.3.1.-). Catalysed by fatty acid synthase, bacteria type: Cgl0836, Cgl2495.
21) Dodecanoyl-[acyl-carrier protein] + Malonyl-[acyl-carrier protein] => 3-Oxotetradecanoyl-[acp]. Dodecanoyl-[acyl-carrier protein] + Malonyl-[acyl-carrier protein] <=> 3-Oxotetradecanoyl-[acp] + CO2 + Acyl-carrier protein (R04726, EC 2.3.1.-). Catalysed by fatty acid synthase, bacteria type: Cgl0836, Cgl2495.
22) 3-Oxotetradecanoyl-[acp] <=> (3R)-3-Hydroxytetradecanoyl-[acyl-carrier protein]. (3R)-3-Hydroxytetradecanoyl-[acyl-carrier protein] + NADP+ <=> 3-Oxotetradecanoyl-[acp] + NADPH + H+ (R04566, EC 1.1.1.100, 2.3.1.-). Catalysed by 3-oxoacyl-[acyl-carrier protein] reductase: Cgl0719; fatty acid synthase, bacteria type: Cgl0836, Cgl2495.
23) (3R)-3-Hydroxytetradecanoyl-[acyl-carrier protein] <=> trans-Tetradec-2-enoyl-[acp]. (3R)-3-Hydroxytetradecanoyl-[acyl-carrier protein] <=> trans-Tetradec-2-enoyl-[acp] + H2O (R04568, EC 2.3.1.-). Catalysed by fatty acid synthase, bacteria type: Cgl0836, Cgl2495.
24) trans-Tetradec-2-enoyl-[acp] <=> Tetradecanoyl-[acp]. Tetradecanoyl-[acp] + NAD+ <=> trans-Tetradec-2-enoyl-[acp] + NADH + H+ (R04966, EC 2.3.1.-). Catalysed by fatty acid synthase, bacteria type: Cgl0836, Cgl2495.
25) Tetradecanoyl-[acp] + Malonyl-[acyl-carrier protein] => 3-Oxohexadecanoyl-[acp]. Tetradecanoyl-[acp] + Malonyl-[acyl-carrier protein] <=> 3-Oxohexadecanoyl-[acp] + CO2 + Acyl-carrier protein (R04968, EC 2.3.1.-). Catalysed by fatty acid synthase, bacteria type: Cgl0836, Cgl2495.
26) 3-Oxohexadecanoyl-[acp] <=> (3R)-3-Hydroxypalmitoyl-[acyl-carrier protein]. (3R)-3-Hydroxypalmitoyl-[acyl-carrier protein] + NADP+ <=> 3-Oxohexadecanoyl-[acp] + NADPH + H+ (R04543, EC 1.1.1.100, 2.3.1.-). Catalysed by 3-oxoacyl-[acyl-carrier protein] reductase: Cgl0719; fatty acid synthase, bacteria type: Cgl0836, Cgl2495.
27) (3R)-3-Hydroxypalmitoyl-[acyl-carrier protein] <=> trans-Hexadec-2-enoyl-[acp]. (3R)-3-Hydroxypalmitoyl-[acyl-carrier protein] <=> trans-Hexadec-2-enoyl-[acp] + H2O (R04544, EC 2.3.1.-). Catalysed by fatty acid synthase, bacteria type: Cgl0836, Cgl2495.
28) trans-Hexadec-2-enoyl-[acp] <=> Hexadecanoyl-[acp]. Hexadecanoyl-[acp] + NAD+ <=> trans-Hexadec-2-enoyl-[acp] + NADH + H+ (R04969, EC 2.3.1.-). Catalysed by fatty acid synthase, bacteria type: Cgl0836, Cgl2495.

## Fatty acid biosynthesis, initiation (module M00082, partly present)
1) Acetyl-CoA <=> Malonyl-CoA. ATP + Acetyl-CoA + HCO3- <=> ADP + Orthophosphate + Malonyl-CoA (R00742, EC 6.4.1.2). Catalysed by acetyl-CoA/propionyl-CoA/long-chain acyl-CoA carboxylase, biotin carboxylase, biotin carboxyl carrier protein: Cgl0700.
2) Malonyl-CoA => Malonyl-[acyl-carrier protein]. Malonyl-CoA + Acyl-carrier protein <=> CoA + Malonyl-[acyl-carrier protein] (R01626, EC 2.3.1.-). Catalysed by fatty acid synthase, bacteria type: Cgl0836, Cgl2495.
3) From the substrate of step 1: Acetyl-CoA => Acetyl-[acyl-carrier protein]. Acetyl-CoA + Acyl-carrier protein <=> CoA + Acetyl-[acyl-carrier protein] (R01624, EC 2.3.1.-). Catalysed by fatty acid synthase, bacteria type: Cgl0836, Cgl2495.
4) Acetyl-[acyl-carrier protein] + Malonyl-[acyl-carrier protein] => Acetoacetyl-[acp]. Reaction R04355 (Cgl0836, Cgl2495), as in step 1 of module M00083.

## Further reactions
Hexadecanoic acid => Palmitoyl-CoA. ATP + Hexadecanoic acid + CoA <=> AMP + Palmitoyl-CoA + Diphosphate (R01280, EC 6.2.1.3). Catalysed by long-chain-fatty-acid---CoA ligase: Cgl0400, Cgl2296.
3-Oxoacyl-[acyl-carrier protein] <=> (3R)-3-Hydroxyacyl-[acyl-carrier protein]. (3R)-3-Hydroxyacyl-[acyl-carrier protein] + NADP+ <=> 3-Oxoacyl-[acyl-carrier protein] + NADPH + H+ (R02767, EC 1.1.1.100). Catalysed by 3-oxoacyl-[acyl-carrier protein] reductase: Cgl0719.
Hexadecanoyl-[acp] + Malonyl-[acyl-carrier protein] => 3-Oxostearoyl-[acp]. Hexadecanoyl-[acp] + Malonyl-[acyl-carrier protein] <=> 3-Oxostearoyl-[acp] + Acyl-carrier protein + CO2 (R07762, EC 2.3.1.-). Catalysed by fatty acid synthase, bacteria type: Cgl0836, Cgl2495.
3-Oxostearoyl-[acp] <=> (3R)-3-Hydroxyoctadecanoyl-[acyl-carrier protein]. 3-Oxostearoyl-[acp] + NADPH + H+ <=> (3R)-3-Hydroxyoctadecanoyl-[acyl-carrier protein] + NADP+ (R07763, EC 1.1.1.100, 2.3.1.-). Catalysed by 3-oxoacyl-[acyl-carrier protein] reductase: Cgl0719; fatty acid synthase, bacteria type: Cgl0836, Cgl2495.
(3R)-3-Hydroxyoctadecanoyl-[acyl-carrier protein] <=> (2E)-Octadecenoyl-[acp]. (3R)-3-Hydroxyoctadecanoyl-[acyl-carrier protein] <=> (2E)-Octadecenoyl-[acp] + H2O (R07764, EC 2.3.1.-). Catalysed by fatty acid synthase, bacteria type: Cgl0836, Cgl2495.
(2E)-Octadecenoyl-[acp] <=> Octadecanoyl-[acyl-carrier protein]. (2E)-Octadecenoyl-[acp] + NADH + H+ <=> Octadecanoyl-[acyl-carrier protein] + NAD+ (R07765, EC 2.3.1.-). Catalysed by fatty acid synthase, bacteria type: Cgl0836, Cgl2495.
Hexadecanoyl-[acp] => Palmitoyl-CoA. Hexadecanoyl-[acp] + CoA <=> Palmitoyl-CoA + Acyl-carrier protein (R10700, EC 2.3.1.-). Catalysed by fatty acid synthase, bacteria type: Cgl0836, Cgl2495.
Long-chain fatty acid => Long-chain acyl-CoA. ATP + Long-chain fatty acid + CoA <=> AMP + Diphosphate + Long-chain acyl-CoA (R00390, EC 6.2.1.3). Catalysed by long-chain-fatty-acid---CoA ligase: Cgl0400, Cgl2296.
Malonyl-CoA + Acetyl-CoA => Long-chain acyl-CoA. Acetyl-CoA + n Malonyl-CoA + n NADPH + n NADH + 2n H+ <=> Long-chain acyl-CoA + n CoA + n CO2 + n NADP+ + n NAD+ + n H2O (R12328, EC 2.3.1.-). Catalysed by fatty acid synthase, bacteria type: Cgl0836, Cgl2495.

## Modules complete in this genome
beta-Oxidation, acyl-CoA synthesis (M00086)
Fatty acid biosynthesis, elongation (M00083)
